KBase model GCF_900093775.1: One carbon pool by folate
Organism: Bacillus glycinifermentans
8 reactions and 5 genes.
The model file names no subsystems; reactions are grouped by the subsystem or pathway that their identifiers have in BiGG, VMH, KEGG or MetaCyc, so a group may be only a fragment of its pathway.

1. 5-methyltetrahydrofolate:NADP+ oxidoreductase (rxn00910_c0), EC 1.5.1.20
   NADP + 5-Methyltetrahydrofolate ⇌ NADPH + H+ + 5-10-Methylenetetrahydrofolate  (cytosol)
   Genes: BGLY_RS06300

2. 5,10-methylenetetrahydrofolate:NADP+ oxidoreductase (rxn00907_c0), EC 1.5.1.5
   NADP + 5-10-Methylenetetrahydrofolate ⇌ NADPH + 5-10-Methenyltetrahydrofolate  (cytosol)
   Genes: BGLY_RS14265

3. 5,10-Methenyltetrahydrofolate 5-hydrolase(decyclizing) (rxn01211_c0), EC 3.5.4.9
   H2O + 5-10-Methenyltetrahydrofolate ⇌ H+ + 10-Formyltetrahydrofolate  (cytosol)
   Genes: BGLY_RS12800 or BGLY_RS14265

4. Formate:tetrahydrofolate ligase (ADP-forming) (rxn00690_c0), EC 6.3.4.3
   ATP + Formate + Tetrahydrofolate ⇌ ADP + Phosphate + 10-Formyltetrahydrofolate  (cytosol)
   Genes: BGLY_RS12800

5. 5-methyltetrahydrofolate:NAD+ oxidoreductase (rxn04954_c0), EC 1.5.1.20
   NAD + 5-Methyltetrahydrofolate ⇌ NADH + H+ + 5-10-Methylenetetrahydrofolate  (cytosol)
   Genes: BGLY_RS06300

6. 5-Formyltetrahydrofolate cyclo-ligase (ADP-forming) (rxn01653_c0), EC 6.3.3.2
   ATP + 5-Formyltetrahydrofolate → ADP + Phosphate + 5-10-Methenyltetrahydrofolate  (cytosol)
   Genes: BGLY_RS14585

7. 5,6,7,8-Tetrahydrofolate:NADP+ oxidoreductase (rxn00686_c0), EC 1.5.1.3
   NADP + Tetrahydrofolate ⇌ NADPH + H+ + Dihydrofolate  (cytosol)
   Genes: BGLY_RS12745

8. Dihydrofolate:NADP+ oxidoreductase (rxn01602_c0), EC 1.5.1.3
   NADP + Dihydrofolate ⇌ NADPH + H+ + Folate  (cytosol)
   Genes: BGLY_RS12745